Pentose and glucuronate interconversions in Homo sapiens
Subsystem of model_modified (SysBioChalmers/EnzymeConstrained_humanModels), a genome-scale metabolic model of Homo sapiens. It holds 13 reactions and 12 genes.

1. HMR_4592, EC 1.1.1.21
   D-xylose + H+ + NADPH <=> NADP+ + xylitol  (cytosol)
   Genes: AKR1B1

2. HMR_4591, EC 1.1.1.15
   NAD+ + xylitol => H+ + L-xylulose + NADH  (cytosol)
   Genes: PECR or MECR
   Evidence: PMID 13373783

3. HMR_4590, EC 1.1.1.10
   H+ + L-xylulose + NADPH => NADP+ + xylitol  (cytosol)
   Genes: DCXR
   Evidence: PMID 28341, 4397414, 6821187

4. HMR_4593, EC 1.1.1.9
   NAD+ + xylitol => D-xylulose + H+ + NADH  (cytosol)
   Genes: SORD

5. HMR_4595, EC 2.7.1.17
   ADP + D-xylulose-5-phosphate + H+ <=> ATP + D-xylulose  (cytosol)
   Genes: XYLB

6. HMR_8342
   H+ + L-xylulose + NADH <=> L-arabitol + NAD+  (cytosol)

7. HMR_8341, EC 1.1.1.21, 1.1.1.2
   H+ + L-arabinose + NADPH => L-arabitol + NADP+  (cytosol)
   Genes: AKR7A2 or AKR1B1 or AKR1A1

8. HMR_8344
   glucuronate + H+ + NADPH <=> L-gulonate + NADP+  (endoplasmic reticulum)
   Genes: AKR1A1

9. HMR_8352
   3-dehydro-L-gulonate + H+ + NADH <=> L-gulonate + NAD+  (cytosol)
   Genes: CRYL1

10. HMR_6537, EC 1.1.1.2
   glucuronate + H+ + NADPH <=> L-gulonate + NADP+  (cytosol)
   Genes: AKR1A1
   Evidence: PMID 1748675

11. HMR_8726
   ATP + D-ribulose => ADP + H+ + ribulose-5-phosphate  (cytosol)
   Genes: RBKS

12. HMR_8727, EC 2.4.1.117
   H2O + UDP-glucuronate => D-glucuronate 1-phosphate + 2 H+ + UMP  (cytosol)
   Genes: ALG5

13. HMR_8729, EC 4.1.1.35
   H2O + UDP-glucuronate => glucuronate + H+ + UDP  (cytosol)
   Genes: UXS1